Trehalose metabolism in Saccharomyces cerevisiae S288C
Subsystem of S. cerevisiae genome-scale model (behzadk/ParaGEM), a genome-scale metabolic model of Saccharomyces cerevisiae S288C. It holds 4 reactions and 7 genes.

reaction | equation | compartment | EC | gene rule | PMID
Trehalose-6-phosphate synthase | UDP-glucose_C15H24N2O17P2 + alpha-D-glucose 6-phosphate_C6H13O9P <-> UDP_C9H14N2O12P2 + alpha,alpha'-trehalose 6-phosphate_C12H23O14P | cytoplasm | 2.4.1.15 | TPS1 | -
Trehalose-phosphatase | alpha,alpha'-trehalose 6-phosphate_C12H23O14P <-> alpha,alpha-trehalose_C12H22O11 + phosphate_H3O4P | cytoplasm | 3.1.3.12 | TPS2 | -
Vacuolar acid trehalase | alpha,alpha-trehalose_C12H22O11 -> 2 alpha-D-glucose_C6H12O6 | cytoplasm | 3.2.1.28 | NTH2 or NTH1 or ATH1 | -
Trehalose synthase complex regulatory subunit TPS3 | UDP-glucose_C15H24N2O17P2 + alpha-D-glucose 6-phosphate_C6H13O9P -> UDP_C9H14N2O12P2 + alpha,alpha'-trehalose 6-phosphate_C12H23O14P | cytoplasm | 2.4.1.15 | TSL1 or TPS3 | -

Genes: NTH2, NTH1, ATH1, TPS1, TPS2, TSL1, TPS3